Lactobacillus plantarum strain Nizo2889 (Tjmoutinho/Lactobacillus): Geraniol degradation
Organism: Lactiplantibacillus plantarum
3 reactions and 1 gene.
The model file names no subsystems; reactions are grouped by the subsystem or pathway that their identifiers have in BiGG, VMH, KEGG or MetaCyc, so a group may be only a fragment of its pathway.

- H2O + NAD + Geranial ⇌ NADH + 2 H+ + Geranic acid in the cytosol. rxn07875 (EC 1.2.1.-, 1.2.1.86), encoded by 1590_._221_._peg_._2649.
- H2O + NAD + (R)-(+)-Citronellal ⇌ NADH + 2 H+ + Citronellate in the cytosol. rxn07876 (EC 1.2.1.-), encoded by 1590_._221_._peg_._2649.
- H2O + NAD + (S)-(-)-Citronellal ⇌ NADH + 2 H+ + Citronellate in the cytosol. rxn07885 (EC 1.2.1.-), encoded by 1590_._221_._peg_._2649.